One carbon pool by folate in Actinomyces israelii
Subsystem of 1659.4 (emmamglass/Bacterial_Pathogens_GENRE_Database), a genome-scale metabolic model of Actinomyces israelii. It holds 15 reactions and 11 genes.
The model file names no subsystems; reactions are grouped by the subsystem or pathway that their identifiers have in BiGG, VMH, KEGG or MetaCyc, so a group may be only a fragment of its pathway.
The model names genes by KEGG entries, such as naj:B1756_10535. These are probably homologs, not this organism's own genes.

- 5-Formyltetrahydrofolate + H+ => 5-10-Methenyltetrahydrofolate + H2O in the cytosol. RXN-6321 (EC 2.1.2.10), encoded by naj:B1756_10535.
- N-Formyl-GAR + 2 H+ + Tetrahydrofolate <=> GAR + H2O + 5-10-Methenyltetrahydrofolate in the cytosol. N2-Formyl-N1-(5-phospho-D-ribosyl)glycinamide formyltransferase (EC 2.1.2.2), encoded by air:NCTC12972_00883.
- H+ + 10-Formyltetrahydrofolate <=> H2O + 5-10-Methenyltetrahydrofolate in the cytosol. Methenyltetrahydrofolate Cyclohydrolase (EC 3.5.4.9), encoded by air:NCTC12972_00340.
- NADPH + 5-10-Methenyltetrahydrofolate <=> NADP + 5-10-Methylenetetrahydrofolate in the cytosol. Methylenetetrahydrofolate Dehydrogenase (Nadp+) (EC 1.5.1.5), encoded by air:NCTC12972_00340.
- NADH + H+ + 5-10-Methylenetetrahydrofolate <=> 5-Methyltetrahydrofolate + NAD in the cytosol. 5-Methyltetrahydrofolate:Nad+ Oxidoreductase (EC 1.5.1.20), encoded by air:NCTC12972_01715 or bbar:RHAL1_02630.
- NADPH + H+ + 5-10-Methylenetetrahydrofolate <=> NADP + 5-Methyltetrahydrofolate in the cytosol. 5,10-methylenetetrahydrofolate reductase (FADH)-(NADP) (EC 1.5.1.20), encoded by air:NCTC12972_01715 or bbar:RHAL1_02630.
- ATP + 5-Formyltetrahydrofolate => ADP + Phosphate + 5-10-Methenyltetrahydrofolate in the cytosol. 5-Formyltetrahydrofolate Cyclo-Ligase (EC 6.3.3.2), encoded by air:NCTC12972_02154.
- L-Methionyl-tRNA + 10-Formyltetrahydrofolate <=> N-Formylmethionyl-tRNA + H+ + Tetrahydrofolate in the cytosol. 10-Formyltetrahydrofolate:L-methionyl-tRNA N-formyltransferase (EC 2.1.2.9), encoded by thep:DYI95_004580 or air:NCTC12972_00814.
- Folate + 2 NADPH + 2 H+ <=> 2 NADP + Tetrahydrofolate in the cytosol. 5,6,7,8-Tetrahydrofolate:Nadp+ Oxidoreductase (EC 1.5.1.3), encoded by kse:Ksed_09350 or air:NCTC12972_00384.
- NADP + Tetrahydrofolate <=> NADPH + H+ + Dihydrofolate in the cytosol. 5,6,7,8-tetrahydrofolate:NADP+ oxidoreductase (EC 1.5.1.3), encoded by kse:Ksed_09350 or air:NCTC12972_00384.
- Dihydrofolate + NAD <=> NADH + H+ + Folate in the cytosol. Dihydrofolate:NAD+ oxidoreductase (EC 1.5.1.3), encoded by kse:Ksed_09350 or air:NCTC12972_00384.
- 2 NAD + Tetrahydrofolate <=> 2 NADH + 2 H+ + Folate in the cytosol. 5,6,7,8-Tetrahydrofolate:NAD+ oxidoreductase (EC 1.5.1.3), encoded by kse:Ksed_09350 or air:NCTC12972_00384.
- NADP + Dihydrofolate <=> NADPH + H+ + Folate in the cytosol. Dihydrofolate:NADP+ oxidoreductase (EC 1.5.1.3), encoded by kse:Ksed_09350 or air:NCTC12972_00384.
- NADH + H+ + Dihydrofolate <=> NAD + Tetrahydrofolate in the cytosol. 5,6,7,8-Tetrahydrofolate:NAD+ oxidoreductase (EC 1.5.1.3), encoded by kse:Ksed_09350 or air:NCTC12972_00384.
- ATP + Formate + Tetrahydrofolate <=> ADP + Phosphate + 10-Formyltetrahydrofolate in the cytosol. Formate--Tetrahydrofolate Ligase (EC 6.3.4.3), encoded by ard:AXF14_12735.